glyphosate degradation III in an organism or community that the file does not name
Subsystem of C_beijerinckii_13821 (DriesClose/Validation-PaRMMoSaHN), a genome-scale metabolic model of an organism or community that the file does not name. It holds 6 reactions and 5 genes.

1. diphosphate phosphohydrolase (rxn00001_c0), EC 3.6.1.1
   H2O + PPi -> 2 Phosphate + H+  (cytosol)
   Genes: EGBHEG_10145
   KEGG R00004; MetaNetX MNXR100808

2. Triphosphate phosphohydrolase (rxn00106_c0), EC 3.6.1.1
   H2O + Triphosphate -> PPi + Phosphate + H+  (cytosol)
   Genes: EGBHEG_10145
   KEGG R00138; MetaNetX MNXR103069

3. AMP:diphosphate phospho-D-ribosyltransferase (rxn00139_c0), EC 2.4.2.7
   PRPP + Adenine -> PPi + H+ + AMP  (cytosol)
   Genes: EGBHEG_10245 or EGBHEG_21595 or EGBHEG_22605
   KEGG R00190; MetaNetX MNXR95482

4. GMP:diphosphate 5-phospho-alpha-D-ribosyltransferase (rxn00915_c0), EC 2.4.2.7
   PRPP + Guanine -> PPi + H+ + GMP  (cytosol)
   Genes: EGBHEG_03315 or EGBHEG_10245 or EGBHEG_21595 or EGBHEG_22605
   KEGG R01229; MetaNetX MNXR100409

5. 1-(5'-Phosphoribosyl)-5-amino-4-imidazolecarboxamide:pyrophosphate phosphoribosyltransferase (rxn03039_c0), EC 2.4.2.7
   PRPP + 5-Amino-4-imidazolecarboxyamide -> PPi + H+ + AICAR  (cytosol)
   Genes: EGBHEG_21595
   KEGG R04378; MetaNetX MNXR95483

6. adenine phosphoribosyltransferase (rxn12778_c0), EC 2.4.2.7
   PPi + H+ + AICAR <-> PRPP + C04051  (cytosol)
   Genes: EGBHEG_21595
   KEGG R04378; MetaNetX MNXR95483